# Monobactam biosynthesis - Yersinia enterocolitica (type O:5) YE53/03
KEGG pathway yee00261
Organism: Yersinia enterocolitica (type O:5) YE53/03 (Prokaryotes > Bacteria > Enterobacteria > Yersinia)
Projected from a reference pathway through KEGG orthologs, so not all of it need apply to this organism.
Class: Metabolism > Biosynthesis of other secondary metabolites

Reactions
  L-Aspartate => 4-Phospho-L-aspartate. ATP + L-Aspartate <=> ADP + 4-Phospho-L-aspartate (R00480, EC 2.7.2.4). Catalysed by aspartate kinase: apk (YE5303_00091); bifunctional aspartokinase / homoserine dehydrogenase 1: thrA1 (YE5303_27361); bifunctional aspartokinase / homoserine dehydrogenase 2: metL (YE5303_42351).
  Sulfate => Adenylyl sulfate. ATP + Sulfate <=> Diphosphate + Adenylyl sulfate (R00529, EC 2.7.7.4). Catalysed by sulfate adenylyltransferase subunit 1: cysN (YE5303_25771); sulfate adenylyltransferase subunit 2: cysD (YE5303_25781).
  Pyruvate + L-Aspartate 4-semialdehyde => (2S,4S)-4-Hydroxy-2,3,4,5-tetrahydrodipicolinate. L-Aspartate 4-semialdehyde + Pyruvate <=> (2S,4S)-4-Hydroxy-2,3,4,5-tetrahydrodipicolinate + H2O (R10147, EC 4.3.3.7). Catalysed by 4-hydroxy-tetrahydrodipicolinate synthase: dapA (YE5303_08851).
  (2S,4S)-4-Hydroxy-2,3,4,5-tetrahydrodipicolinate => 2,3,4,5-Tetrahydrodipicolinate. 2,3,4,5-Tetrahydrodipicolinate + NAD+ + H2O <=> (2S,4S)-4-Hydroxy-2,3,4,5-tetrahydrodipicolinate + NADH + H+ (R04198, EC 1.17.1.8). Catalysed by 4-hydroxy-tetrahydrodipicolinate reductase: b0031 (YE5303_27171).
  (2S,4S)-4-Hydroxy-2,3,4,5-tetrahydrodipicolinate => 2,3,4,5-Tetrahydrodipicolinate. 2,3,4,5-Tetrahydrodipicolinate + NADP+ + H2O <=> (2S,4S)-4-Hydroxy-2,3,4,5-tetrahydrodipicolinate + NADPH + H+ (R04199, EC 1.17.1.8). Catalysed by 4-hydroxy-tetrahydrodipicolinate reductase: b0031.

Other genes on the map
  asd (YE5303_38491): aspartate semialdehyde dehydrogenase [K00133; EC 1.2.1.11]
